Transport, Inner Membrane in an organism or community that the file does not name
Subsystem of GCF_964248735.1 (pascalaldo/bigg_models_data), a genome-scale metabolic model of an organism or community that the file does not name. It holds 52 reactions and 56 genes.
The model file names no subsystems; reactions are grouped by the subsystem or pathway that their identifiers have in BiGG, VMH, KEGG or MetaCyc, so a group may be only a fragment of its pathway.

- Acetaldehyde [periplasm] ⇌ Acetaldehyde [cytosol]. Acetaldehyde reversible transport (periplasm), spontaneous (no gene).
- Adenine [periplasm] + H+ [periplasm] → Adenine [cytosol] + H+ [cytosol]. Adenine transport via proton symport (reversible) (periplasm), encoded by CLOINNGCF_964248735_14030.
- 2-Aminoethylphosphonate [periplasm] + ATP [cytosol] + H2O [cytosol] → 2-Aminoethylphosphonate [cytosol] + ADP [cytosol] + H+ [cytosol] + Phosphate [cytosol]. AEP transport via ABC system periplasm, encoded by CLOINNGCF_964248735_12490 or (CLOINNGCF_964248735_08270 and CLOINNGCF_964248735_08275 and CLOINNGCF_964248735_17035).
- (2R,4S)-2-methyl-2,3,3,4-tetrahydroxytetrahydrofuran [cytosol] → (2R,4S)-2-methyl-2,3,3,4-tetrahydroxytetrahydrofuran [periplasm]. Quorum signal AI-2 exporter, encoded by CLOINNGCF_964248735_12785.
- D-Alanyl-D-alanine [periplasm] + ATP [cytosol] + H2O [cytosol] → ADP [cytosol] + D-Alanyl-D-alanine [cytosol] + H+ [cytosol] + Phosphate [cytosol]. D-alanyl-D-alanine (DalaDala) transport via ABC system (periplasm), encoded by CLOINNGCF_964248735_13490 or CLOINNGCF_964248735_13495 or (CLOINNGCF_964248735_13490 and CLOINNGCF_964248735_13495).
- L-Aspartate [periplasm] + ATP [cytosol] + H2O [cytosol] → ADP [cytosol] + L-Aspartate [cytosol] + H+ [cytosol] + Phosphate [cytosol]. L-aspartate transport via ABC system (periplasm) (EC 3.6.3.21), encoded by CLOINNGCF_964248735_06940.
- L-Aspartate [periplasm] + Succinate [cytosol] ⇌ L-Aspartate [cytosol] + Succinate [periplasm]. Succinate:aspartate antiporter (periplasm), encoded by CLOINNGCF_964248735_14610.
- Fumarate [periplasm] + Succinate [cytosol] ⇌ Fumarate [cytosol] + Succinate [periplasm]. Succinate:fumarate antiporter (periplasm), encoded by CLOINNGCF_964248735_14610.
- L-Malate [periplasm] + Succinate [cytosol] ⇌ L-Malate [cytosol] + Succinate [periplasm]. Succinate:malate antiporter (periplasm), encoded by CLOINNGCF_964248735_14610.
- ATP [cytosol] + Calcium [periplasm] + H2O [cytosol] → ADP [cytosol] + Calcium [cytosol] + H+ [cytosol] + Phosphate [cytosol]. Calcium transport via ABC system (periplasm) (EC 3.6.3.8), encoded by CLOINNGCF_964248735_08720.
- Cellobiose [extracellular space] + Phosphoenolpyruvate [cytosol] → 6-Phospho-beta-D-glucosyl-(1,4)-D-glucose [cytosol] + Pyruvate [cytosol]. Cellobiose transport via PEPPyr PTS, encoded by CLOINNGCF_964248735_01265 or CLOINNGCF_964248735_20465 or (CLOINNGCF_964248735_01685 and CLOINNGCF_964248735_01695) or (CLOINNGCF_964248735_13520 and CLOINNGCF_964248735_15300) or (CLOINNGCF_964248735_13520 and CLOINNGCF_964248735_15300 and CLOINNGCF_964248735_20460) or (CLOINNGCF_964248735_13520 and CLOINNGCF_964248735_15300 and CLOINNGCF_964248735_20460 and CLOINNGCF_964248735_20465) or (CLOINNGCF_964248735_01685 and CLOINNGCF_964248735_07825 and CLOINNGCF_964248735_13520 and CLOINNGCF_964248735_15300 and CLOINNGCF_964248735_20460) or (CLOINNGCF_964248735_07830 and CLOINNGCF_964248735_13520 and CLOINNGCF_964248735_15300 and CLOINNGCF_964248735_20465 and CLOINNGCF_964248735_20470).
- CO2 [periplasm] ⇌ CO2 [cytosol]. CO2 transporter via diffusion (periplasm), spontaneous (no gene).
- Carbon monoxide [periplasm] ⇌ Carbon monoxide [cytosol]. Co transport via diffusion (periplasm to cytosol), spontaneous (no gene).
- D-Alanine [periplasm] + ATP [cytosol] + H2O [cytosol] → ADP [cytosol] + D-Alanine [cytosol] + H+ [cytosol] + Phosphate [cytosol]. D-alanine transport via ABC peptide transporter, encoded by CLOINNGCF_964248735_09540.
- Ethanol [periplasm] ⇌ Ethanol [cytosol]. Ethanol reversible transport via diffusion (periplasm), spontaneous (no gene).
- FAD [cytosol] → FAD [periplasm]. FAD transporter, periplasm, encoded by CLOINNGCF_964248735_13635.
- Formaldehyde [periplasm] ⇌ Formaldehyde [cytosol]. Formaldehyde transport via diffusion (periplasm), spontaneous (no gene).
- Fe2+ [periplasm] + GTP [cytosol] + H2O [cytosol] → Fe2+ [cytosol] + GDP [cytosol] + H+ [cytosol] + Phosphate [cytosol]. Iron (II) transport via ABC system (GTP) (periplasm), encoded by CLOINNGCF_964248735_18045 or CLOINNGCF_964248735_18615.
- Iron (Fe3+) [periplasm] + GTP [cytosol] + H2O [cytosol] → Iron (Fe3+) [cytosol] + GDP [cytosol] + H+ [cytosol] + Phosphate [cytosol]. Iron (III) transport via ABC system (GTP) (periplasm), encoded by CLOINNGCF_964248735_18045.
- FMN C17H19N4O9P [cytosol] → FMN C17H19N4O9P [periplasm]. FMN transporter, periplasm, encoded by CLOINNGCF_964248735_13635.
- D-Fructose [periplasm] + Phosphoenolpyruvate [cytosol] → D-Fructose 6-phosphate [cytosol] + Pyruvate [cytosol]. Fructose transport via PEP:Pyr PTS (f6p generating) (periplasm), encoded by CLOINNGCF_964248735_15470 and CLOINNGCF_964248735_17590.
- D-Fructose [periplasm] + Phosphoenolpyruvate [cytosol] → D-Fructose 1-phosphate [cytosol] + Pyruvate [cytosol]. D-fructose transport via PEP:Pyr PTS (periplasm), encoded by CLOINNGCF_964248735_09445 or (CLOINNGCF_964248735_09315 and CLOINNGCF_964248735_09445).
- Fumarate [periplasm] + 3 H+ [periplasm] → Fumarate [cytosol] + 3 H+ [cytosol]. Fumarate transport via proton symport (3 H) (periplasm), encoded by CLOINNGCF_964248735_14610.
- ATP [cytosol] + D-Galactose [periplasm] + H2O [cytosol] → ADP [cytosol] + D-Galactose [cytosol] + H+ [cytosol] + Phosphate [cytosol]. D-galactose transport via ABC system (periplasm) (EC 3.6.3.17), encoded by CLOINNGCF_964248735_02460 or (CLOINNGCF_964248735_00340 and CLOINNGCF_964248735_02460) or (CLOINNGCF_964248735_02460 and CLOINNGCF_964248735_02465).
- ATP [cytosol] + D-Glucose [periplasm] + H2O [cytosol] → ADP [cytosol] + D-Glucose [cytosol] + H+ [cytosol] + Phosphate [cytosol]. D-glucose transport via ABC system (periplasm) (EC 3.6.3.17), encoded by CLOINNGCF_964248735_02460 or CLOINNGCF_964248735_08275 or (CLOINNGCF_964248735_00340 and CLOINNGCF_964248735_02460) or (CLOINNGCF_964248735_02460 and CLOINNGCF_964248735_02465).
- D-Glucose [periplasm] + Phosphoenolpyruvate [cytosol] → D-Glucose 6-phosphate [cytosol] + Pyruvate [cytosol]. D-glucose transport via PEP:Pyr PTS (periplasm), encoded by CLOINNGCF_964248735_01255 or (CLOINNGCF_964248735_15470 and CLOINNGCF_964248735_17590).
- Guanine [periplasm] + H+ [periplasm] → Guanine [cytosol] + H+ [cytosol]. Guanine transport in via proton symport (periplasm), encoded by CLOINNGCF_964248735_14355.
- Guanine [periplasm] ⇌ Guanine [cytosol]. Guanine transport via diffusion (periplasm), no gene assigned.
- H2O [periplasm] ⇌ H2O [cytosol]. H2O transport via diffusion (periplasm), spontaneous (no gene).
- Hydrogen [periplasm] ⇌ Hydrogen [cytosol]. Hydrogen transport diffusion (periplasm), spontaneous (no gene).
- ATP [cytosol] + H2O [cytosol] + Potassium [periplasm] → ADP [cytosol] + H+ [periplasm] + Potassium [cytosol] + Phosphate [cytosol]. H+/K+ gastric/non-gastric P-ATPase and ABC ATPase (periplasm) (EC 3.6.3.10, 3.6.3.12), encoded by CLOINNGCF_964248735_09065 and CLOINNGCF_964248735_09070.
- H+ [periplasm] + Hypoxanthine [periplasm] → H+ [cytosol] + Hypoxanthine [cytosol]. Hypoxanthine transport in via proton symport (periplasm), encoded by CLOINNGCF_964248735_14355.
- Hypoxanthine [periplasm] ⇌ Hypoxanthine [cytosol]. Hypoxanthine transport (periplasm), no gene assigned.
- H+ [periplasm] + Lactose [cytosol] → H+ [cytosol] + Lactose [periplasm]. Lactose transport via proton aniport (periplasm), encoded by CLOINNGCF_964248735_19440.
- 2(alpha-D-Mannosyl)-D-glycerate [periplasm] + Phosphoenolpyruvate [cytosol] → 2(alpha-D-Mannosyl-6-phosphate)-D-glycerate [cytosol] + Pyruvate [cytosol]. 2-O-alpha-mannosyl-D-glycerate transport via PEP:Pyr PTS (periplasm), encoded by CLOINNGCF_964248735_09455.
- Methanol [periplasm] ⇌ Methanol [cytosol]. Methanol reversible transport via diffusion (periplasm), spontaneous (no gene).
- H+ [periplasm] + Magnesium [periplasm] → H+ [cytosol] + Magnesium [cytosol]. Magnesium transport in via proton symport (periplasm), encoded by CLOINNGCF_964248735_09130.
- Manganese [cytosol] → Manganese [periplasm]. Manganese transport in via permease (no H+), encoded by CLOINNGCF_964248735_05740.
- D-Mannitol [periplasm] + Phosphoenolpyruvate [cytosol] → D-Mannitol 1-phosphate [cytosol] + Pyruvate [cytosol]. Mannitol transport via PEP:Pyr PTS (periplasm), encoded by CLOINNGCF_964248735_01355 or (CLOINNGCF_964248735_05650 and CLOINNGCF_964248735_19145) or (CLOINNGCF_964248735_10205 and CLOINNGCF_964248735_10210).
- ATP [cytosol] + H2O [cytosol] + L-Prolinylglycine [periplasm] → ADP [cytosol] + H+ [cytosol] + Phosphate [cytosol] + L-Prolinylglycine [cytosol]. L-Prolinylglycine (Pro-Gly) transport via ABC system (periplasm), encoded by CLOINNGCF_964248735_13490 or CLOINNGCF_964248735_13495 or (CLOINNGCF_964248735_13490 and CLOINNGCF_964248735_13495).
- ATP [cytosol] + H2O [cytosol] + Putrescine [periplasm] → ADP [cytosol] + H+ [cytosol] + Phosphate [cytosol] + Putrescine [cytosol]. Putrescine transport via ABC system (periplasm) (EC 3.6.3.31), encoded by CLOINNGCF_964248735_08275.
- 3 Hydroxy 4Z decenic acid [periplasm] ⇌ 3 Hydroxy 4Z decenic acid [cytosol]. R 3 Hydroxy acid transport diffusion C101   periplasm, no gene assigned.
- ATP [cytosol] + Chromate [periplasm] + H2O [cytosol] → ADP [cytosol] + Chromate [cytosol] + H+ [cytosol] + Phosphate [cytosol]. Chromate transport via ABC system (periplasm), encoded by CLOINNGCF_964248735_05605 or CLOINNGCF_964248735_17040.
- Chromate [cytosol] + H+ [periplasm] → Chromate [periplasm] + H+ [cytosol]. Chromate transport out via proton antiport (cytoplasm to periplasm), encoded by CLOINNGCF_964248735_19510.
- ATP [cytosol] + L-Cysteine [cytosol] + H2O [cytosol] → ADP [cytosol] + L-Cysteine [periplasm] + H+ [cytosol] + Phosphate [cytosol]. L-cysteine export via ABC system (cytoplasm to periplasm) (EC 3.6.3.21), encoded by CLOINNGCF_964248735_17545.
- ATP [cytosol] + L-Cysteine [periplasm] + H2O [cytosol] → ADP [cytosol] + L-Cysteine [cytosol] + H+ [cytosol] + Phosphate [cytosol]. L-cysteine uptake via ABC system (periplasm) (EC 3.6.3.21), encoded by CLOINNGCF_964248735_06820 or CLOINNGCF_964248735_08595.
- L-Cysteine [cytosol] → L-Cysteine [periplasm]. L-cysteine export via facilitated transport, encoded by CLOINNGCF_964248735_04430 or CLOINNGCF_964248735_16530.
- ATP [cytosol] + Reduced glutathione [cytosol] + H2O [cytosol] → ADP [cytosol] + Reduced glutathione [periplasm] + H+ [cytosol] + Phosphate [cytosol]. Glutathione export via ABC system (cytoplasm to periplasm), encoded by CLOINNGCF_964248735_17545.
- ATP [cytosol] + Reduced glutathione [periplasm] + H2O [cytosol] → ADP [cytosol] + Reduced glutathione [cytosol] + H+ [cytosol] + Phosphate [cytosol]. Reduced glutathione via ABC system (periplasm), encoded by CLOINNGCF_964248735_13495.
- ATP [cytosol] + H2O [cytosol] + L-Valine [periplasm] → ADP [cytosol] + H+ [cytosol] + Phosphate [cytosol] + L-Valine [cytosol]. L-valine transport via ABC system (periplasm), encoded by CLOINNGCF_964248735_09540 or CLOINNGCF_964248735_09545 or (CLOINNGCF_964248735_09540 and CLOINNGCF_964248735_09545) or (CLOINNGCF_964248735_09545 and CLOINNGCF_964248735_09555) or (CLOINNGCF_964248735_09540 and CLOINNGCF_964248735_09545 and CLOINNGCF_964248735_09555).
- H+ [periplasm] + L-Valine [cytosol] → H+ [cytosol] + L-Valine [periplasm]. L-valine transport out via proton antiport (periplasm), encoded by CLOINNGCF_964248735_19225.
- H+ [periplasm] + L-Valine [periplasm] → H+ [cytosol] + L-Valine [cytosol]. L-valine reversible transport via proton symport (periplasm), encoded by CLOINNGCF_964248735_19225.